# Sulfur cycle - Pseudomonas soli
KEGG pathway pmos01320
Organism: Pseudomonas soli (Prokaryotes > Bacteria > other Gammaproteobacteria > Pseudomonas)
Projected from a reference pathway through KEGG orthologs, so not all of it need apply to this organism.
Only part of this genome's gene assignments is listed here.
Class: Pathway map

[Assimilatory sulfate reduction, sulfate => H2S (module M00176, complete in this genome)]
(1) Sulfate => Adenylyl sulfate. ATP + Sulfate <=> Diphosphate + Adenylyl sulfate (R00529, EC 2.7.7.4). Catalysed by bifunctional enzyme CysN/CysC: O165_028445.
(2) Adenylyl sulfate => 3'-Phosphoadenylyl sulfate. ATP + Adenylyl sulfate <=> ADP + 3'-Phosphoadenylyl sulfate (R00509, EC 2.7.1.25). Catalysed by bifunctional enzyme CysN/CysC: O165_028445.
(3) 3'-Phosphoadenylyl sulfate => Sulfite. Reaction R02021.
(4) Sulfite => Hydrogen sulfide. Reaction R00858 or R00859.

[Modules complete in this genome]
Cysteine biosynthesis, serine => cysteine (M00021)
Assimilatory sulfate reduction, sulfate => H2S (M00176)
